A KEGG organism pathway
Organism: Methylorubrum extorquens AM1 (Prokaryotes > Bacteria > Alphaproteobacteria > Methylorubrum) (part 1 of 2)
The steps and any description are KEGG's general ones. This genome's genes are matched to them by orthology.

[Reaction sequence 1]
(1) L-Aspartate => Iminoaspartate. L-Aspartate + Oxygen <=> Iminoaspartate + Hydrogen peroxide (R00481, EC 1.4.3.16). Catalysed by L-aspartate oxidase: Mex_1p2836.
(2) Iminoaspartate => Quinolinate. Quinolinate + 2 H2O + Orthophosphate <=> Iminoaspartate + Glycerone phosphate (R04292, EC 2.5.1.72). Catalysed by quinolinate synthase: Mex_1p2835.
(3) Quinolinate => Nicotinate D-ribonucleotide. Nicotinate D-ribonucleotide + Diphosphate + CO2 <=> Quinolinate + 5-Phospho-alpha-D-ribose 1-diphosphate (R03348, EC 2.4.2.19). Catalysed by nicotinate-nucleotide pyrophosphorylase (carboxylating): nadC (Mex_1p2837).
(4) Nicotinate D-ribonucleotide => Deamino-NAD+. ATP + Nicotinate D-ribonucleotide <=> Diphosphate + Deamino-NAD+ (R03005, EC 2.7.7.18). Catalysed by nicotinate-nucleotide adenylyltransferase: nadD (Mex_1p3073).
(5) Deamino-NAD+ => NAD+. ATP + Deamino-NAD+ + L-Glutamine + H2O <=> AMP + Diphosphate + NAD+ + L-Glutamate (R00257, EC 6.3.5.1). Catalysed by NAD+ synthase (glutamine-hydrolysing): nadE (Mex_1p4425).

[Reaction sequence 2]
(1) Pantothenate => D-4'-Phosphopantothenate. ATP + Pantothenate <=> ADP + D-4'-Phosphopantothenate (R03018, EC 2.7.1.33). Catalysed by type I pantothenate kinase: coaA (Mex_1p2521).
(2) D-4'-Phosphopantothenate => (R)-4'-Phosphopantothenoyl-L-cysteine. CTP + D-4'-Phosphopantothenate + L-Cysteine <=> CMP + Diphosphate + (R)-4'-Phosphopantothenoyl-L-cysteine (R04231, EC 6.3.2.5). Catalysed by phosphopantothenoylcysteine decarboxylase / phosphopantothenate---cysteine ligase: coaBC (Mex_1p4307).
(3) (R)-4'-Phosphopantothenoyl-L-cysteine => Pantetheine 4'-phosphate. (R)-4'-Phosphopantothenoyl-L-cysteine <=> Pantetheine 4'-phosphate + CO2 (R03269, EC 4.1.1.36). Catalysed by phosphopantothenoylcysteine decarboxylase / phosphopantothenate---cysteine ligase: coaBC.
(4) Pantetheine 4'-phosphate => Dephospho-CoA. ATP + Pantetheine 4'-phosphate <=> Diphosphate + Dephospho-CoA (R03035, EC 2.7.7.3). Catalysed by pantetheine-phosphate adenylyltransferase: coaD (Mex_1p5018).
(5) Dephospho-CoA => CoA. ATP + Dephospho-CoA <=> ADP + CoA (R00130, EC 2.7.1.24). Catalysed by dephospho-CoA kinase: coaE (Mex_1p1379).

[Reaction sequence 3]
(1) Pimeloyl-[acyl-carrier protein] => 8-Amino-7-oxononanoate. Pimeloyl-[acyl-carrier protein] + L-Alanine <=> 8-Amino-7-oxononanoate + Acyl-carrier protein + CO2 (R10124, EC 2.3.1.47). Catalysed by 8-amino-7-oxononanoate synthase: bioF (Mex_1p0624).
(2) New starting compound: Pimeloyl-CoA => 8-Amino-7-oxononanoate. Pimeloyl-CoA + L-Alanine <=> 8-Amino-7-oxononanoate + CoA + CO2 (R03210, EC 2.3.1.47). Catalysed by 8-amino-7-oxononanoate synthase: bioF.
(3) 8-Amino-7-oxononanoate => 7,8-Diaminononanoate. S-Adenosyl-L-methionine + 8-Amino-7-oxononanoate <=> S-Adenosyl-4-methylthio-2-oxobutanoate + 7,8-Diaminononanoate (R03231, EC 2.6.1.62). Catalysed by adenosylmethionine---8-amino-7-oxononanoate aminotransferase: bioA (Mex_1p0619).
(4) 7,8-Diaminononanoate => Dethiobiotin. ATP + 7,8-Diaminononanoate + CO2 <=> ADP + Orthophosphate + Dethiobiotin (R03182, EC 6.3.3.3). Catalysed by dethiobiotin synthetase: bioD (Mex_1p2335).
(5) Dethiobiotin => Biotin. Dethiobiotin + Sulfur donor + 2 S-Adenosyl-L-methionine + 2 e- + 2 H+ <=> Biotin + 2 L-Methionine + 2 5'-Deoxyadenosine (R01078, EC 2.8.1.6). Catalysed by biotin synthase: bioB (Mex_1p4394).

[Reaction sequence 4]
(1) GTP => (8S)-3',8-Cyclo-7,8-dihydroguanosine 5'-triphosphate. GTP + S-Adenosyl-L-methionine + Reduced acceptor <=> (8S)-3',8-Cyclo-7,8-dihydroguanosine 5'-triphosphate + 5'-Deoxyadenosine + L-Methionine + Acceptor (R09394, EC 4.1.99.22). Catalysed by GTP 3',8-cyclase: moaA (Mex_1p2843).
(2) (8S)-3',8-Cyclo-7,8-dihydroguanosine 5'-triphosphate => Precursor Z. (8S)-3',8-Cyclo-7,8-dihydroguanosine 5'-triphosphate + H2O <=> Precursor Z + Diphosphate (R11372, EC 4.6.1.17). Catalysed by cyclic pyranopterin monophosphate synthase: moaC (Mex_1p5122).
(3) Precursor Z => Molybdopterin. Precursor Z + 2 Thiocarboxy-[sulfur-carrier protein] <=> Molybdopterin + 2 Sulfur-carrier protein (R09395, EC 2.8.1.12). Catalysed by molybdopterin synthase catalytic subunit: moaE (Mex_1p1399).
(4) Molybdopterin => Adenylated molybdopterin. ATP + Molybdopterin <=> Diphosphate + Adenylated molybdopterin (R09726, EC 2.7.7.75). Catalysed by molybdopterin adenylyltransferase: moaB (Mex_1p0772); molybdopterin adenylyltransferase: mogA (Mex_1p2636).
(5) Adenylated molybdopterin => Molybdoenzyme molybdenum cofactor. Adenylated molybdopterin + Molybdate <=> Molybdoenzyme molybdenum cofactor + AMP + H2O (R09735, EC 2.10.1.1). Catalysed by molybdopterin molybdotransferase: Mex_1p3047, Mex_1p3048, Mex_1p3050, Mex_1p5123, Mex_2p0368.

[Reaction sequence 5]
(1) Tetrahydrofolate => 5,10-Methylenetetrahydrofolate. 5,10-Methylenetetrahydrofolate + Glycine + H2O <=> Tetrahydrofolate + L-Serine (R00945, EC 2.1.2.1). Catalysed by glycine hydroxymethyltransferase: glyA (Mex_1p3384).
(2) 5,10-Methylenetetrahydrofolate <=> 5,10-Methenyltetrahydrofolate. 5,10-Methylenetetrahydrofolate + NADP+ <=> 5,10-Methenyltetrahydrofolate + NADPH (R01220, EC 1.5.1.5). Catalysed by methylenetetrahydrofolate/methylenetetrahydromethanopterin dehydrogenase (NADP+): mtdA (Mex_1p1728).
(3) 5,10-Methenyltetrahydrofolate <=> 10-Formyltetrahydrofolate. 5,10-Methenyltetrahydrofolate + H2O <=> 10-Formyltetrahydrofolate + H+ (R01655, EC 3.5.4.9). Catalysed by methenyltetrahydrofolate cyclohydrolase: fch (Mex_1p1729).
(4) 10-Formyltetrahydrofolate => Tetrahydrofolate. Tetrahydrofolate + Formate + ATP <=> ADP + Orthophosphate + 10-Formyltetrahydrofolate (R00943, EC 6.3.4.3). Catalysed by formate--tetrahydrofolate ligase: ftfL (Mex_1p0329).

[Reaction sequence 6]
(1) Octanoyl-[acp] => [Lipoyl-carrier protein E2]-N6-octanoyl-L-lysine. Octanoyl-[acp] + Lipoyl-carrier protein E2 <=> [Lipoyl-carrier protein E2]-N6-octanoyl-L-lysine + Acyl-carrier protein (R12427, EC 2.3.1.181). Catalysed by lipoyl(octanoyl) transferase: lipB (Mex_1p4604).
(2) [Lipoyl-carrier protein E2]-N6-octanoyl-L-lysine => Enzyme N6-(dihydrolipoyl)lysine. [Lipoyl-carrier protein E2]-N6-octanoyl-L-lysine + [Fe-S] cluster scaffold protein carrying a [4Fe-4S]2+ cluster + 2 S-Adenosyl-L-methionine + 2 Reduced [2Fe-2S] ferredoxin + 8 H+ <=> Enzyme N6-(dihydrolipoyl)lysine + [Fe-S] cluster scaffold protein + 2 Hydrogen sulfide + 4 Fe2+ + 2 L-Methionine + 2 5'-Deoxyadenosine + 2 Oxidized [2Fe-2S] ferredoxin (R12423, EC 2.8.1.8). Catalysed by lipoyl synthase: lipA (Mex_1p3000).
(3) From the substrate of step 1: Octanoyl-[acp] => [Glycine cleavage system H]-N6-octanoyl-L-lysine. Octanoyl-[acp] + Glycine cleavage system H <=> [Glycine cleavage system H]-N6-octanoyl-L-lysine + Acyl-carrier protein (R12428, EC 2.3.1.181). Catalysed by lipoyl(octanoyl) transferase: lipB.
(4) [Glycine cleavage system H]-N6-octanoyl-L-lysine => Dihydrolipoylprotein. [Glycine cleavage system H]-N6-octanoyl-L-lysine + [Fe-S] cluster scaffold protein carrying a [4Fe-4S]2+ cluster + 2 S-Adenosyl-L-methionine + 2 Reduced [2Fe-2S] ferredoxin + 8 H+ <=> Dihydrolipoylprotein + [Fe-S] cluster scaffold protein + 2 Hydrogen sulfide + 4 Fe2+ + 2 L-Methionine + 2 5'-Deoxyadenosine + 2 Oxidized [2Fe-2S] ferredoxin (R12424, EC 2.8.1.8). Catalysed by lipoyl synthase: lipA.

[Reaction sequence 7]
(1) L-Glutamate => gamma-L-Glutamyl-L-cysteine. ATP + L-Glutamate + L-Cysteine <=> ADP + Orthophosphate + gamma-L-Glutamyl-L-cysteine (R00894, EC 6.3.2.2). Catalysed by glutamate---cysteine ligase: gshA (Mex_1p0671).
(2) gamma-L-Glutamyl-L-cysteine => Glutathione. ATP + gamma-L-Glutamyl-L-cysteine + Glycine <=> ADP + Orthophosphate + Glutathione (R00497, EC 6.3.2.3). Catalysed by glutathione synthase: gshB (Mex_1p0712).

[Reaction sequence 8]
(1) Uroporphyrinogen III => Precorrin 2. 2 S-Adenosyl-L-methionine + Uroporphyrinogen III <=> 2 S-Adenosyl-L-homocysteine + Precorrin 2 (R03194, EC 2.1.1.107). Catalysed by uroporphyrin-III C-methyltransferase / precorrin-2 dehydrogenase / sirohydrochlorin ferrochelatase: cysG (Mex_1p3434).
(2) Precorrin 2 => Precorrin 3A. S-Adenosyl-L-methionine + Precorrin 2 <=> S-Adenosyl-L-homocysteine + Precorrin 3A + H+ (R03948, EC 2.1.1.130). Catalysed by precorrin-2/cobalt-factor-2 C20-methyltransferase: cobI (Mex_1p1325).
(3) Precorrin 3A => Precorrin 3B. Precorrin 3A + Oxygen + NADH + H+ <=> Precorrin 3B + NAD+ + H2O (R05217, EC 1.14.13.83). Catalysed by precorrin-3B synthase: cobG (Mex_1p1327).
(4) Precorrin 3B => Precorrin 4. S-Adenosyl-L-methionine + Precorrin 3B <=> S-Adenosyl-L-homocysteine + Precorrin 4 (R05180, EC 2.1.1.131). Catalysed by precorrin-3B C17-methyltransferase / cobalt-factor III methyltransferase: cobJ (Mex_1p1324).
(5) Precorrin 4 => Precorrin 5. S-Adenosyl-L-methionine + Precorrin 4 <=> S-Adenosyl-L-homocysteine + Precorrin 5 (R05181, EC 2.1.1.133). Catalysed by precorrin-4/cobalt-precorrin-4 C11-methyltransferase: cobM (Mex_1p0804).
(6) Precorrin 5 => Precorrin 6X. Precorrin 6X + Acetate + S-Adenosyl-L-homocysteine <=> Precorrin 5 + S-Adenosyl-L-methionine + H2O (R05219, EC 2.1.1.152). Catalysed by precorrin-6A synthase: cobF (Mex_1p3613).
(7) Precorrin 6X => Precorrin 6Y. Precorrin 6Y + NADP+ <=> Precorrin 6X + NADPH + H+ (R05150, EC 1.3.1.54). Catalysed by precorrin-6A/cobalt-precorrin-6A reductase: cobK (Mex_1p5173).
(8) Precorrin 6Y => Precorrin 8X. 2 S-Adenosyl-L-methionine + Precorrin 6Y <=> 2 S-Adenosyl-L-homocysteine + Precorrin 8X + CO2 (R05149, EC 2.1.1.132). Catalysed by precorrin-6B C5,15-methyltransferase / cobalt-precorrin-6B C5,C15-methyltransferase: cobL (Mex_1p0799).
(9) Precorrin 8X <=> Hydrogenobyrinate (R05177, EC 5.4.99.61). Catalysed by precorrin-8X/cobalt-precorrin-8 methylmutase: cobH (Mex_1p1326).
(10) Hydrogenobyrinate => Hydrogenobyrinate a,c diamide. Hydrogenobyrinate + 2 L-Glutamine + 2 ATP + 2 H2O <=> Hydrogenobyrinate a,c diamide + 2 Orthophosphate + 2 L-Glutamate + 2 ADP (R05224, EC 6.3.5.9). Catalysed by cobyrinic acid a,c-diamide synthase: cobB (Mex_1p0805).
(11) Hydrogenobyrinate a,c diamide => Cob(II)yrinate a,c diamide. Hydrogenobyrinate a,c diamide + Cobalt ion + ATP + H2O <=> Cob(II)yrinate a,c diamide + Orthophosphate + ADP + H+ (R05227, EC 6.6.1.2). Catalysed by cobaltochelatase CobN: Mex_1p1328; cobaltochelatase CobS: cobS (Mex_1p3441); cobaltochelatase CobT: cobT (Mex_1p3440).

[Reaction sequence 9 (genes listed for only part of it)]
(1) Uroporphyrinogen III => Precorrin 2. Reaction R03194 (cysG), as in step 1 of reaction sequence 8.
(2) Precorrin 2 => Sirohydrochlorin. Precorrin 2 + NAD+ <=> Sirohydrochlorin + NADH + H+ (R03947, EC 1.3.1.76). Catalysed by uroporphyrin-III C-methyltransferase / precorrin-2 dehydrogenase / sirohydrochlorin ferrochelatase: cysG.
(3) Sirohydrochlorin => Cobalt-sirohydrochlorin. Reaction R05807. No gene is listed for this step.
(4) Cobalt-sirohydrochlorin => Cobalt-factor III. Cobalt-sirohydrochlorin + S-Adenosyl-L-methionine <=> Cobalt-factor III + S-Adenosyl-L-homocysteine (R05808, EC 2.1.1.151). Catalysed by precorrin-2/cobalt-factor-2 C20-methyltransferase: cobI.
(5) Cobalt-factor III => Cobalt-precorrin 4. S-Adenosyl-L-methionine + Cobalt-factor III + Reduced acceptor <=> S-Adenosyl-L-homocysteine + Cobalt-precorrin 4 + Acceptor (R11580, EC 2.1.1.272). Catalysed by precorrin-3B C17-methyltransferase / cobalt-factor III methyltransferase: cobJ.
(6) Cobalt-precorrin 4 => Cobalt-precorrin 5A. Cobalt-precorrin 4 + S-Adenosyl-L-methionine <=> Cobalt-precorrin 5A + S-Adenosyl-L-homocysteine (R05810, EC 2.1.1.271). Catalysed by precorrin-4/cobalt-precorrin-4 C11-methyltransferase: cobM.
(7) Cobalt-precorrin 5A => Cobalt-precorrin 5B. Cobalt-precorrin 5A + H2O <=> Cobalt-precorrin 5B + Acetaldehyde (R07772, EC 3.7.1.12). Catalysed by cobalt-precorrin 5A hydrolase: Mex_1p0800.
(8) Cobalt-precorrin 5B => Cobalt-precorrin 6. Reaction R07773. No gene is listed for this step.
(9) Cobalt-precorrin 6 => Cobalt-dihydro-precorrin 6. Cobalt-precorrin 6 + NADH + H+ <=> Cobalt-dihydro-precorrin 6 + NAD+ (R05812, EC 1.3.1.106). Catalysed by precorrin-6A/cobalt-precorrin-6A reductase: cobK.
(10) Cobalt-dihydro-precorrin 6 => Cobalt-precorrin 7. Cobalt-dihydro-precorrin 6 + S-Adenosyl-L-methionine <=> Cobalt-precorrin 7 + S-Adenosyl-L-homocysteine + CO2 (R07774, EC 2.1.1.196). Catalysed by precorrin-6B C5,15-methyltransferase / cobalt-precorrin-6B C5,C15-methyltransferase: cobL.
(11) Cobalt-precorrin 7 => Cobalt-precorrin 8. Cobalt-precorrin 7 + S-Adenosyl-L-methionine <=> Cobalt-precorrin 8 + S-Adenosyl-L-homocysteine (R07775, EC 2.1.1.289). Catalysed by precorrin-6B C5,15-methyltransferase / cobalt-precorrin-6B C5,C15-methyltransferase: cobL.
(12) Cobalt-precorrin 8 <=> Cobyrinate (R05814, EC 5.4.99.60). Catalysed by precorrin-8X/cobalt-precorrin-8 methylmutase: cobH.
(13) Cobyrinate => Cob(II)yrinate a,c diamide. Cobyrinate + 2 L-Glutamine + 2 ATP + 2 H2O <=> Cob(II)yrinate a,c diamide + 2 L-Glutamate + 2 ADP + 2 Orthophosphate (R05815, EC 6.3.5.11). Catalysed by cobyrinic acid a,c-diamide synthase: cobB.

[Reaction sequence 10 (genes listed for only part of it)]
(1) Cob(II)yrinate a,c diamide => Adenosyl cobyrinate a,c diamide. 2 ATP + 2 Cob(II)yrinate a,c diamide + [Reduced NADPH---hemoprotein reductase] <=> 2 Triphosphate + 2 Adenosyl cobyrinate a,c diamide + [Oxidized NADPH---hemoprotein reductase] (R12184, EC 2.5.1.17). Catalysed by cob(I)alamin adenosyltransferase: meaD (Mex_1p1433); cob(I)alamin adenosyltransferase: btuR (Mex_1p1337).
(2) Adenosyl cobyrinate a,c diamide => Adenosyl cobyrinate hexaamide. Adenosyl cobyrinate a,c diamide + 4 L-Glutamine + 4 ATP + 4 H2O <=> Adenosyl cobyrinate hexaamide + 4 L-Glutamate + 4 Orthophosphate + 4 ADP (R05225, EC 6.3.5.10). Catalysed by adenosylcobyric acid synthase: cobQ (Mex_1p5174).
(3) Adenosyl cobyrinate hexaamide => Adenosyl cobinamide. ATP + Adenosyl cobyrinate hexaamide + (R)-1-Aminopropan-2-ol <=> ADP + Orthophosphate + Adenosyl cobinamide (R07302, EC 6.3.1.10). Catalysed by cobalamin biosynthesis protein CobC: cobC (Mex_1p5176); adenosylcobinamide-phosphate synthase: cobD (Mex_1p5175).
(4) Adenosyl cobinamide => Adenosyl cobinamide phosphate. Adenosyl cobinamide + ATP <=> Adenosyl cobinamide phosphate + ADP (R05221, EC 2.7.1.156). Catalysed by adenosylcobinamide kinase / adenosylcobinamide-phosphate guanylyltransferase: cobP (Mex_1p1336). Alternatively: Adenosyl cobinamide + GTP <=> Adenosyl cobinamide phosphate + GDP (R06558, EC 2.7.1.156). Catalysed by adenosylcobinamide kinase / adenosylcobinamide-phosphate guanylyltransferase: cobP.
* Alternative to steps 3-4: Adenosyl cobyrinate hexaamide => Adenosyl cobinamide phosphate. Adenosyl cobyrinate hexaamide + D-1-Aminopropan-2-ol O-phosphate + ATP <=> Adenosyl cobinamide phosphate + ADP + Orthophosphate (R06529, EC 6.3.1.10). Catalysed by cobalamin biosynthesis protein CobC: cobC; adenosylcobinamide-phosphate synthase: cobD.
(5) Adenosyl cobinamide phosphate => Adenosine-GDP-cobinamide. Adenosyl cobinamide phosphate + GTP <=> Adenosine-GDP-cobinamide + Diphosphate (R05222, EC 2.7.7.62). Catalysed by adenosylcobinamide kinase / adenosylcobinamide-phosphate guanylyltransferase: cobP.
(6) New starting compound: Dimethylbenzimidazole => N1-(5-Phospho-alpha-D-ribosyl)-5,6-dimethylbenzimidazole. Nicotinate D-ribonucleotide + Dimethylbenzimidazole <=> Nicotinate + N1-(5-Phospho-alpha-D-ribosyl)-5,6-dimethylbenzimidazole + H+ (R04148, EC 2.4.2.21). Catalysed by nicotinate-nucleotide--dimethylbenzimidazole phosphoribosyltransferase: cobT (Mex_1p0682).
(7) N1-(5-Phospho-alpha-D-ribosyl)-5,6-dimethylbenzimidazole => alpha-Ribazole. Reaction R04594. No gene is listed for this step.
(8) Adenosine-GDP-cobinamide + alpha-Ribazole => Cobamide coenzyme. Cobamide coenzyme + GMP <=> Adenosine-GDP-cobinamide + alpha-Ribazole (R05223, EC 2.7.8.26). Catalysed by adenosylcobinamide-GDP ribazoletransferase: cobS (Mex_1p0681).

[Reaction sequence 11 (genes listed for only part of it)]
(1) GTP => 2,5-Diamino-6-(5-phospho-D-ribosylamino)pyrimidin-4(3H)-one. GTP + 4 H2O <=> Formate + 2,5-Diamino-6-(5-phospho-D-ribosylamino)pyrimidin-4(3H)-one + 2 Orthophosphate (R00425, EC 3.5.4.25). Catalysed by 3,4-dihydroxy 2-butanone 4-phosphate synthase / GTP cyclohydrolase II: ribAB (Mex_1p3198).
(2) 2,5-Diamino-6-(5-phospho-D-ribosylamino)pyrimidin-4(3H)-one => 5-Amino-6-(5'-phosphoribosylamino)uracil. 2,5-Diamino-6-(5-phospho-D-ribosylamino)pyrimidin-4(3H)-one + H2O <=> 5-Amino-6-(5'-phosphoribosylamino)uracil + Ammonia (R03459, EC 3.5.4.26). Catalysed by diaminohydroxyphosphoribosylaminopyrimidine deaminase / 5-amino-6-(5-phosphoribosylamino)uracil reductase: ribD (Mex_1p3381).
(3) 5-Amino-6-(5'-phosphoribosylamino)uracil => 5-Amino-6-(5'-phospho-D-ribitylamino)uracil. 5-Amino-6-(5'-phospho-D-ribitylamino)uracil + NADP+ <=> 5-Amino-6-(5'-phosphoribosylamino)uracil + NADPH + H+ (R03458, EC 1.1.1.193). Catalysed by diaminohydroxyphosphoribosylaminopyrimidine deaminase / 5-amino-6-(5-phosphoribosylamino)uracil reductase: ribD.
(4) 5-Amino-6-(5'-phospho-D-ribitylamino)uracil => 5-Amino-6-(1-D-ribitylamino)uracil. Reaction R07280. No gene is listed for this step.
(5) New starting compound: D-Ribulose 5-phosphate => L-3,4-Dihydroxybutan-2-one 4-phosphate. D-Ribulose 5-phosphate <=> L-3,4-Dihydroxybutan-2-one 4-phosphate + Formate (R07281, EC 4.1.99.12). Catalysed by 3,4-dihydroxy 2-butanone 4-phosphate synthase / GTP cyclohydrolase II: ribAB.
(6) 5-Amino-6-(1-D-ribitylamino)uracil + L-3,4-Dihydroxybutan-2-one 4-phosphate => 6,7-Dimethyl-8-(D-ribityl)lumazine. 5-Amino-6-(1-D-ribitylamino)uracil + L-3,4-Dihydroxybutan-2-one 4-phosphate <=> 6,7-Dimethyl-8-(D-ribityl)lumazine + 2 H2O + Orthophosphate (R04457, EC 2.5.1.78). Catalysed by 6,7-dimethyl-8-ribityllumazine synthase: ribE (Mex_1p3375).
(7) 6,7-Dimethyl-8-(D-ribityl)lumazine => Riboflavin. 2 6,7-Dimethyl-8-(D-ribityl)lumazine <=> Riboflavin + 5-Amino-6-(1-D-ribitylamino)uracil (R00066, EC 2.5.1.9). Catalysed by riboflavin synthase: ribE (Mex_1p3380).
(8) Riboflavin => FMN. ATP + Riboflavin <=> ADP + FMN (R00549, EC 2.7.1.26). Catalysed by riboflavin kinase / FMN adenylyltransferase: ribF (Mex_1p0335).
(9) FMN => FAD. ATP + FMN <=> Diphosphate + FAD (R00161, EC 2.7.7.2). Catalysed by riboflavin kinase / FMN adenylyltransferase: ribF.

[Reaction sequence 12 (genes listed for only part of it)]
(1) L-Glutamate => L-Glutamyl-tRNA(Glu). tRNA(Glu) + L-Glutamate + ATP <=> L-Glutamyl-tRNA(Glu) + Diphosphate + AMP (R05578, EC 6.1.1.17). Catalysed by glutamyl-tRNA synthetase: gltX (Mex_1p5130), gltX (Mex_1p5208).
(2) L-Glutamyl-tRNA(Glu) => (S)-4-Amino-5-oxopentanoate. Reaction R04109. No gene is listed for this step.
(3) (S)-4-Amino-5-oxopentanoate => 5-Aminolevulinate. Reaction R02272. No gene is listed for this step.
(4) 5-Aminolevulinate => Porphobilinogen. 2 5-Aminolevulinate <=> Porphobilinogen + 2 H2O (R00036, EC 4.2.1.24). Catalysed by porphobilinogen synthase: hemB (Mex_1p4633).
(5) Porphobilinogen => Hydroxymethylbilane. 4 Porphobilinogen + H2O <=> Hydroxymethylbilane + 4 Ammonia (R00084, EC 2.5.1.61). Catalysed by hydroxymethylbilane synthase: hemC (Mex_1p5307).
(6) Hydroxymethylbilane => Uroporphyrinogen III. Hydroxymethylbilane <=> Uroporphyrinogen III + H2O (R03165, EC 4.2.1.75). Catalysed by uroporphyrinogen-III synthase: Mex_1p0559.
(7) Uroporphyrinogen III => Coproporphyrinogen III. Uroporphyrinogen III <=> Coproporphyrinogen III + 4 CO2 (R03197, EC 4.1.1.37). Catalysed by uroporphyrinogen decarboxylase: hemE (Mex_1p1385).
(8) Coproporphyrinogen III => Protoporphyrinogen IX. Coproporphyrinogen III + Oxygen <=> Protoporphyrinogen IX + 2 CO2 + 2 H2O (R03220, EC 1.3.3.3). Catalysed by coproporphyrinogen III oxidase: hemF (Mex_1p0498).
(9) Protoporphyrinogen IX => Protoporphyrin. Protoporphyrinogen IX + 3 Acceptor <=> Protoporphyrin + 3 Reduced acceptor (R12605, EC 1.3.99.-). Catalysed by protoporphyrinogen IX oxidase: conserved hypothetical protein (Mex_1p0264), conserved hypothetical protein (Mex_1p1387).
(10) Protoporphyrin => Heme. Protoporphyrin + Fe2+ <=> Heme + 2 H+ (R00310, EC 4.98.1.1). Catalysed by protoporphyrin/coproporphyrin ferrochelatase: hemH (Mex_1p1363).

[Reaction sequence 13 (genes listed for only part of it)]
(1) Malonyl-[acyl-carrier protein] => Malonyl-[acp] methyl ester. Reaction R09543. No gene is listed for this step.
(2) Malonyl-[acp] methyl ester => 3-Ketoglutaryl-[acp] methyl ester. Malonyl-[acp] methyl ester + Malonyl-[acyl-carrier protein] <=> 3-Ketoglutaryl-[acp] methyl ester + CO2 + Acyl-carrier protein (R10115, EC 2.3.1.179, 2.3.1.41). Catalysed by 3-oxoacyl-[acyl-carrier-protein] synthase I: fabB (Mex_1p0340); 3-oxoacyl-[acyl-carrier-protein] synthase II: fabF (Mex_1p0379), Mex_1p4994, Mex_1p4995.
(3) 3-Ketoglutaryl-[acp] methyl ester => 3-Hydroxyglutaryl-[acp] methyl ester. 3-Ketoglutaryl-[acp] methyl ester + NADPH + H+ <=> 3-Hydroxyglutaryl-[acp] methyl ester + NADP+ (R10116, EC 1.1.1.100). Catalysed by 3-oxoacyl-[acyl-carrier protein] reductase: Mex_1p0182, fabG (Mex_1p0377), Mex_1p3648, Mex_1p4993, Mex_1p5043.
(4) 3-Hydroxyglutaryl-[acp] methyl ester => Enoylglutaryl-[acp] methyl ester. 3-Hydroxyglutaryl-[acp] methyl ester <=> Enoylglutaryl-[acp] methyl ester + H2O (R10117, EC 4.2.1.59). Catalysed by 3-hydroxyacyl-[acyl-carrier-protein] dehydratase: Mex_1p4996, fabZ (Mex_1p5124).
(5) Enoylglutaryl-[acp] methyl ester => Glutaryl-[acp] methyl ester. Enoylglutaryl-[acp] methyl ester + NADPH + H+ <=> Glutaryl-[acp] methyl ester + NADP+ (R10118, EC 1.3.1.10). Catalysed by enoyl-[acyl-carrier protein] reductase I: fabI (Mex_1p0342), fabI (Mex_1p4689).
(6) Glutaryl-[acp] methyl ester => 3-Ketopimeloyl-[acp] methyl ester. Glutaryl-[acp] methyl ester + Malonyl-[acyl-carrier protein] <=> 3-Ketopimeloyl-[acp] methyl ester + CO2 + Acyl-carrier protein (R10119, EC 2.3.1.179, 2.3.1.41). Catalysed by 3-oxoacyl-[acyl-carrier-protein] synthase I: fabB; 3-oxoacyl-[acyl-carrier-protein] synthase II: fabF, Mex_1p4994, Mex_1p4995.
(7) 3-Ketopimeloyl-[acp] methyl ester => 3-Hydroxypimeloyl-[acp] methyl ester. 3-Ketopimeloyl-[acp] methyl ester + NADPH + H+ <=> 3-Hydroxypimeloyl-[acp] methyl ester + NADP+ (R10120, EC 1.1.1.100). Catalysed by 3-oxoacyl-[acyl-carrier protein] reductase: Mex_1p0182, fabG, Mex_1p3648, Mex_1p4993, Mex_1p5043.
(8) 3-Hydroxypimeloyl-[acp] methyl ester => Enoylpimeloyl-[acp] methyl ester. 3-Hydroxypimeloyl-[acp] methyl ester <=> Enoylpimeloyl-[acp] methyl ester + H2O (R10121, EC 4.2.1.59). Catalysed by 3-hydroxyacyl-[acyl-carrier-protein] dehydratase: Mex_1p4996, fabZ.
(9) Enoylpimeloyl-[acp] methyl ester => Pimeloyl-[acyl-carrier protein] methyl ester. Enoylpimeloyl-[acp] methyl ester + NADPH + H+ <=> Pimeloyl-[acyl-carrier protein] methyl ester + NADP+ (R10122, EC 1.3.1.10). Catalysed by enoyl-[acyl-carrier protein] reductase I: fabI.

This pathway is Biosynthesis of cofactors - Methylorubrum extorquens AM1.
KEGG pathway mea01240
Class: Pathway map
